One subsystem of AGORA2 Enterococcus faecalis B4163, a genome-scale metabolic model of Enterococcus faecalis B4163, version 2.01: 11 reactions and 1 gene.

reaction | equation | compartment | EC | gene rule | PMID
Cobinamide adenyltransferase | ATP + Cobinamide + H+ <-> Adenosyl cobinamide + triphosphate(5-) | cytosol | 2.5.1.17 | - | -
Adenosyl cobinamide kinase | Adenosyl cobinamide + ATP -> Adenosyl cobinamide phosphate + ADP + H+ | cytosol | 2.7.1.156 | - | -
Adenosyl cobinamide phosphate guanyltransferase | Adenosyl cobinamide phosphate + GTP + H+ -> Adenosine-GDP-cobinamide + Diphosphate | cytosol | 2.7.1.156 | - | -
Adenosylcobalamin 5-phosphate synthase | Adenosine-GDP-cobinamide + N1-(alpha-D-ribosyl)-5,6-dimethylbenzimidazole -> Adenosylcobalamin + GMP + H+ | cytosol | 3.1.3.73 | - | -
Oxygen Independent coproporphyrinogen-III oxidase | 2 S-Adenosyl-L-methionine + Coproporphyrinogen III -> 2 CO2 + 2 5-Deoxyadenosine + 2 L-methionine + Protoporphyrinogen IX | cytosol | 1.3.99.22 | - | -
protoporphyrinogen oxidase (anaerobic) | 3 Fumarate + Protoporphyrinogen IX -> Protoporphyrin + 3 Succinate | cytosol | 1.3.3.4 | - | -
cob(I)yrinic acid a,c-diamide adenosyltransferase | ATP + Cob(I)yrinate a,c diamide + H+ -> Adenosyl cobyrinate diamide + triphosphate(5-) | cytosol | 2.5.1.17 | 1157402.3.1983_31.peg | -
alpha-ribazole 5-phosphate phosphatase | N1-(5-Phospho-alpha-D-ribosyl)-5,6-dimethylbenzimidazole + H2O -> phosphate + N1-(alpha-D-ribosyl)-5,6-dimethylbenzimidazole | cytosol | 3.1.3.- | - | -
uroporphyrinogen methyltransferase | 2 S-Adenosyl-L-methionine + Uroporphyrinogen III -> 2 S-Adenosyl-L-homocysteine + dihydrosirohydrochlorin + H+ | cytosol | 2.1.1.107 | - | -
sirohydrochlorin dehydrogenase (NAD) | dihydrosirohydrochlorin + NAD+ -> H+ + NADH + sirohydrochlorin | cytosol | 1.3.1.76, 2.1.1.107 | - | -
sirohydrochlorin ferrochelatase | Fe2+ + sirohydrochlorin -> 3 H+ + Siroheme | cytosol | 2.1.1.107, 1.3.1.76, 4.99.1.4 | - | -

Subsystem: Vitamin B12 metabolism